A KEGG organism pathway
Organism: Francisella tularensis subsp. holarctica FTT_1 (Prokaryotes > Bacteria > other Gammaproteobacteria > Francisella)
Genes are placed on KEGG's reference pathway by orthology. The organism may not use every step.

[Reaction sequence 1 (genes listed for only part of it)]
(1) UDP-N-acetyl-alpha-D-glucosamine => UDP-3-O-(3-hydroxytetradecanoyl)-N-acetylglucosamine. (3R)-3-Hydroxytetradecanoyl-[acyl-carrier protein] + UDP-N-acetyl-alpha-D-glucosamine <=> Acyl-carrier protein + UDP-3-O-(3-hydroxytetradecanoyl)-N-acetylglucosamine (R04567, EC 2.3.1.129). Catalysed by UDP-N-acetylglucosamine acyltransferase: lpxA (DA46_147).
(2) UDP-3-O-(3-hydroxytetradecanoyl)-N-acetylglucosamine => UDP-3-O-(3-hydroxytetradecanoyl)-D-glucosamine. UDP-3-O-(3-hydroxytetradecanoyl)-N-acetylglucosamine + H2O <=> UDP-3-O-(3-hydroxytetradecanoyl)-D-glucosamine + Acetate (R04587, EC 3.5.1.108). Catalysed by UDP-3-O-[3-hydroxymyristoyl] N-acetylglucosamine deacetylase: lpxC (DA46_815).
(3) UDP-3-O-(3-hydroxytetradecanoyl)-D-glucosamine => UDP-2,3-bis(3-hydroxytetradecanoyl)glucosamine. UDP-3-O-(3-hydroxytetradecanoyl)-D-glucosamine + (3R)-3-Hydroxytetradecanoyl-[acyl-carrier protein] <=> UDP-2,3-bis(3-hydroxytetradecanoyl)glucosamine + Acyl-carrier protein (R04550, EC 2.3.1.191). Catalysed by UDP-3-O-[3-hydroxymyristoyl] glucosamine N-acyltransferase: lpxD (DA46_149), lpxD (DA46_522).
(4) UDP-2,3-bis(3-hydroxytetradecanoyl)glucosamine => Lipid X. UDP-2,3-bis(3-hydroxytetradecanoyl)glucosamine + H2O <=> UMP + Lipid X (R04549, EC 3.6.1.54). Catalysed by UDP-2,3-diacylglucosamine hydrolase: lpxH (DA46_184).
(5) UDP-2,3-bis(3-hydroxytetradecanoyl)glucosamine + Lipid X => Lipid A disaccharide. UDP-2,3-bis(3-hydroxytetradecanoyl)glucosamine + Lipid X <=> UDP + Lipid A disaccharide (R04606, EC 2.4.1.182). Catalysed by lipid-A-disaccharide synthase: lpxB (DA46_146).
(6) Lipid A disaccharide => 2,3,2'3'-Tetrakis(3-hydroxytetradecanoyl)-D-glucosaminyl-1,6-beta-D-glucosamine 1,4'-bisphosphate. ATP + Lipid A disaccharide <=> ADP + 2,3,2'3'-Tetrakis(3-hydroxytetradecanoyl)-D-glucosaminyl-1,6-beta-D-glucosamine 1,4'-bisphosphate (R04657, EC 2.7.1.130). Catalysed by tetraacyldisaccharide 4'-kinase: lpxK (DA46_1075).
(7) 2,3,2'3'-Tetrakis(3-hydroxytetradecanoyl)-D-glucosaminyl-1,6-beta-D-glucosamine 1,4'-bisphosphate => 3-Deoxy-D-manno-octulosonyl-lipid IV(A). 2,3,2'3'-Tetrakis(3-hydroxytetradecanoyl)-D-glucosaminyl-1,6-beta-D-glucosamine 1,4'-bisphosphate + CMP-3-deoxy-D-manno-octulosonate <=> 3-Deoxy-D-manno-octulosonyl-lipid IV(A) + CMP (R04658, EC 2.4.99.12). Catalysed by 3-deoxy-D-manno-octulosonic-acid transferase: DA46_138.
(8) 3-Deoxy-D-manno-octulosonyl-lipid IV(A) => KDO2-lipid IVA. 3-Deoxy-D-manno-octulosonyl-lipid IV(A) + CMP-3-deoxy-D-manno-octulosonate <=> KDO2-lipid IVA + CMP (R05074, EC 2.4.99.13). Catalysed by 3-deoxy-D-manno-octulosonic-acid transferase: DA46_138.
(9) KDO2-lipid IVA => Lauroyl-KDO2-lipid IV(A). Dodecanoyl-[acyl-carrier protein] + KDO2-lipid IVA <=> Lauroyl-KDO2-lipid IV(A) + Acyl-carrier protein (R05146, EC 2.3.1.241). Catalysed by Kdo2-lipid IVA lauroyltransferase/acyltransferase: DA46_550, DA46_551.
(10) Lauroyl-KDO2-lipid IV(A) => KDO2-lipid A. Reaction R05075. No gene is listed for this step.

[Further reactions]
Octadecanoyl-[acyl-carrier protein] + H. pylori KDO2-lipid IVA <=> Stearoyl-KDO2-lipid IVA + Acyl-carrier protein (R12193, EC 2.3.1.-). Catalysed by Kdo2-lipid IVA lauroyltransferase/acyltransferase: DA46_550, DA46_551.
3-Deoxy-D-manno-octulosonyl-lipid IV(A) + CMP-3-deoxy-D-manno-octulosonate <=> Di[3-deoxy-D-manno-octulosonyl]-lipid IV(A) + CMP (R06285, EC 2.4.99.13). Catalysed by 3-deoxy-D-manno-octulosonic-acid transferase: DA46_138.

This pathway is Lipopolysaccharide biosynthesis - Francisella tularensis subsp. holarctica FTT_1.
KEGG pathway ftc00540
Class: Metabolism > Glycan biosynthesis and metabolism
